1163742.3 (emmamglass/PATHGENN): Glycine, serine and threonine metabolism
Organism: Helicobacter pylori PeCan18
18 reactions and 17 genes.
The model file names no subsystems; reactions are grouped by the subsystem or pathway that their identifiers have in BiGG, VMH, KEGG or MetaCyc, so a group may be only a fragment of its pathway.
Identifiers like hca:HPPC18_00500 are KEGG genes, often of other species, which seem to stand in for this genome's matching genes.

1. D-Glycerate Dehydrogenase, EC 1.1.1.26, 1.1.1.29, 1.1.1.81
   Glycerate + NAD <-> Hydroxypyruvate + NADH + H+  (cytosol)
   Genes: hca:HPPC18_00500

2. Serine--Glyoxylate Aminotransferase, EC 2.6.1.45
   Glyoxalate + L-Serine <-> Glycine + Hydroxypyruvate  (cytosol)
   Genes: psyc:DABAL43B_1131

3. 5,10-Methylenetetrahydrofolate:glycine hydroxymethyltransferase, EC 2.1.2.1
   L-Serine + Tetrahydrofolate <-> H2O + Glycine + 5-10-Methylenetetrahydrofolate  (cytosol)
   Genes: hca:HPPC18_00915

4. Glycine Transaminase, EC 2.6.1.4, 2.6.1.44
   L-Glutamate + Glyoxalate <-> 2-Oxoglutarate + Glycine  (cytosol)
   Genes: psyc:DABAL43B_1131

5. Serine--Pyruvate Aminotransferase, EC 2.6.1.51
   Pyruvate + L-Serine <-> L-Alanine + Hydroxypyruvate  (cytosol)
   Genes: psyc:DABAL43B_1131

6. Creatine amidinohydrolase, EC 3.5.3.3
   Creatine + H2O -> Urea + Sarcosine  (cytosol)
   Genes: mamo:A6B35_32655 or djj:COP05_06865

7. ATP:L-homoserine O-phosphotransferase, EC 2.7.1.39
   L-Homoserine + ATP -> ADP + H+ + O-Phospho-L-homoserine  (cytosol)
   Genes: hca:HPPC18_01980

8. O-Phospho-L-homoserine phospho-lyase (adding water), EC 4.2.3.1, 4.2.99.2
   O-Phospho-L-homoserine + H2O -> L-Threonine + Phosphate  (cytosol)
   Genes: hca:HPPC18_00510

9. L-Threonine Acetaldehyde-Lyase (Glycine-Forming), EC 4.1.2.5
   L-Threonine -> Glycine + Acetaldehyde  (cytosol)

10. Homoserine Dehydrogenase, EC 1.1.1.3
   NAD + L-Homoserine <-> NADH + H+ + L-Aspartate4-semialdehyde  (cytosol)
   Genes: hca:HPPC18_04060

11. Aspartate-Semialdehyde Dehydrogenase, EC 1.2.1.11
   4-Phospho-L-aspartate + NADPH + H+ <-> L-Aspartate4-semialdehyde + NADP + Phosphate  (cytosol)
   Genes: hca:HPPC18_05925 or kci:CKCE_0405

12. Homoserine Dehydrogenase, EC 1.1.1.3
   NADP + L-Homoserine <-> NADPH + H+ + L-Aspartate4-semialdehyde  (cytosol)
   Genes: hca:HPPC18_04060

13. L-O-Phosphoserine phosphohydrolase, EC 3.1.3.3
   phosphoserine + H2O -> Phosphate + L-Serine  (cytosol)
   Genes: hca:HPPC18_03155

14. Tryptophan Synthase, EC 4.2.1.20
   L-Serine + Indoleglycerol phosphate <-> H2O + L-Tryptophan + Glyceraldehyde3-phosphate  (cytosol)
   Genes: hca:HPPC18_06395 or hca:HPPC18_06390

15. Cdp-Diacylglycerol:L-Serine 3-Phosphatidyltransferase, EC 2.7.8.8
   L-Serine + CDP-diacylglycerol <-> CMP + H+ + ps_BS  (cytosol)
   Genes: hca:HPPC18_01875

16. L-Serine Ammonia-Lyase, EC 4.2.1.13, 4.3.1.17, 4.3.1.19
   L-Serine -> NH3 + Pyruvate  (cytosol)
   Genes: hca:HPPC18_00665

17. Phosphoglycerate Dehydrogenase, EC 1.1.1.95
   NAD + 3-Phosphoglycerate <-> 3-Phosphonooxypyruvate + NADH + H+  (cytosol)
   Genes: hca:HPPC18_05220

18. Aspartate Kinase, EC 2.7.2.4
   ATP + L-Aspartate <-> ADP + 4-Phospho-L-aspartate  (cytosol)
   Genes: hca:HPPC18_06115

Genes: hca:HPPC18_00500, mamo:A6B35_32655, djj:COP05_06865, hca:HPPC18_00510, hca:HPPC18_06395, hca:HPPC18_06390, hca:HPPC18_05925, kci:CKCE_0405, hca:HPPC18_00915, hca:HPPC18_01980, psyc:DABAL43B_1131, hca:HPPC18_04060, hca:HPPC18_03155, hca:HPPC18_05220, hca:HPPC18_01875, hca:HPPC18_00665, hca:HPPC18_06115